Starch and sucrose metabolism in Helicobacter pylori PMSS1
Subsystem of 1431450.3 (emmamglass/PATHGENN), a genome-scale metabolic model of Helicobacter pylori PMSS1. It holds 4 reactions and 3 genes.
The model file names no subsystems; reactions are grouped by the subsystem or pathway that their identifiers have in BiGG, VMH, KEGG or MetaCyc, so a group may be only a fragment of its pathway.
The model names genes by KEGG entries, such as dds:Ddes_2045. These are probably homologs, not this organism's own genes.

- beta-D-Glucose 1-phosphate <=> beta-D-Glucose 6-phosphate in the cytosol. beta-D-Glucose 1-phosphate 1,6-phosphomutase (EC 5.4.2.6), encoded by dds:Ddes_2045.
- UDPglucuronate <=> UDPgalacturonate in the cytosol. UDP glucuronic epimerase (EC 5.1.3.6), encoded by deo:CAY53_10930.
- maltose-6-phosphate + H2O <=> ALPHA-D-GLUCOSE + 6-O-phosphonato-alpha-D-glucopyranose in the cytosol. Maltose-6'-phosphate 6-phosphoglucohydrolase (EC 3.2.1.122), encoded by elp:P12B_c3817.
- Trehalose 6-phosphate + H2O <=> ALPHA-D-GLUCOSE + 6-O-phosphonato-alpha-D-glucopyranose in the cytosol. Alpha,Alpha-Trehalose-6-Phosphate Phosphoglucohydrolase (EC 3.2.1.122), encoded by elp:P12B_c3817.